One subsystem of 1896969.0 (lanl/friendlyNets), a genome-scale metabolic model of Alistipes sp. 56_sp_Nov_56_25: 12 reactions and 9 genes.
The model file names no subsystems; reactions are grouped by the subsystem or pathway that their identifiers have in BiGG, VMH, KEGG or MetaCyc, so a group may be only a fragment of its pathway.

1. acetyl-CoA:3-methyl-2-oxobutanoate C-acetyltransferase (thioester-hydrolysing, carboxymethyl-forming), EC 2.3.3.13, 4.1.3.12
   H2O + Acetyl-CoA + 3-Methyl-2-oxobutanoate => 2-Isopropylmalate + CoA + H+  (cytosol)
   Genes: OKY87843.1

2. 2-Isopropylmalate hydro-lyase, EC 4.2.1.33
   2-Isopropylmalate <=> H2O + 2-Isopropylmaleate  (cytosol)
   Genes: (OKY87845.1 and OKY87844.1) or OKY87845.1 or OKY87844.1

3. 3-Isopropylmalate hydro-lyase, EC 4.2.1.33
   3-Isopropylmalate <=> 2-Isopropylmaleate + H2O  (cytosol)
   Genes: (OKY87845.1 and OKY87844.1) or OKY87845.1 or OKY87844.1

4. (R)-2,3-Dihydroxy-3-methylpentanoate:NADP+ oxidoreductase (isomerizing), EC 1.1.1.86
   2,3-Dihydroxy-3-methylvalerate + NADP <=> (R)-3-Hydroxy-3-methyl-2-oxopentanoate + NADPH + H+  (cytosol)
   Genes: OKY87509.1

5. 3-Isopropylmalate:NAD+ oxidoreductase, EC 1.1.1.85
   NAD + 3-Isopropylmalate <=> 2-isopropyl-3-oxosuccinate + NADH + H+  (cytosol)
   Genes: OKY87847.1

6. 2-Oxo-4-methyl-3-carboxypentanoate decarboxylation
   H+ + 2-isopropyl-3-oxosuccinate => CO2 + 4MOP  (cytosol)

7. (R)-2,3-Dihydroxy-3-methylpentanoate hydro-lyase, EC 4.2.1.9
   2,3-Dihydroxy-3-methylvalerate => H2O + 3MOP  (cytosol)
   Genes: OKY87506.1

8. (2R,3S)-3-methylmalate:NAD+ oxidoreductase, EC 1.1.1.85
   NADH + CO2 + 2-Oxobutyrate <=> D-erythro-3-Methylmalate + NAD  (cytosol)
   Genes: OKY87847.1

9. (R)-2,3-Dihydroxy-3-methylbutanoate:NADP+ oxidoreductase (isomerizing), EC 1.1.1.86
   NADP + 2,3-Dihydroxy-isovalerate <=> 2-Oxo-3-hydroxyisovalerate + NADPH + H+  (cytosol)
   Genes: OKY87509.1

10. rxn05109, EC 2.3.1.182
   H2O + Pyruvate + Acetyl-CoA => D-Citramalate + CoA + H+  (cytosol)
   Genes: OKY87846.1

11. pyruvate:2-oxobutanoate acetaldehydetransferase (decarboxylating), EC 2.2.1.6
   Pyruvate + H+ + 2-Oxobutyrate => 2-Aceto-2-hydroxybutanoate + CO2  (cytosol)
   Genes: OKY87507.1 or OKY87508.1

12. (S)-2-Aceto-2-hydroxybutanoate:NADP+ oxidoreductase (isomerizing), EC 1.1.1.86, 5.4.99.3
   2-Aceto-2-hydroxybutanoate => (R)-3-Hydroxy-3-methyl-2-oxopentanoate  (cytosol)

Subsystem: Valine, leucine and isoleucine biosynthesis